One subsystem of reference_database_900 (csiro/PLUM), a genome-scale metabolic model of Pseudomonas aeruginosa PAO1: 4 reactions and 10 genes.
The model file names no subsystems; reactions are grouped by the subsystem or pathway that their identifiers have in BiGG, VMH, KEGG or MetaCyc, so a group may be only a fragment of its pathway.

- Glycine + 5,6,7,8-Tetrahydrofolate + NAD+ => 5,10-Methylenetetrahydrofolate + CO2 + NADH + Ammonium in the cytosol. Glycine Cleavage System (EC 1.4.4.2, 1.8.1.4, 2.1.2.10), encoded by (gcvH2 [PA2446] and gcvP2 [PA2445] and gcvT2 [PA2442]) or (gcvH1 [PA5214] and gcvP1 [PA5213] and gcvT1 [PA5215]) or (lpd3 [PA4829] and lpdG [PA1587] and lpdV [PA2250]).
- ATP + L-Glutamate + 5,6,7,8-Tetrahydrofolate <=> Tetrahydrofolyl-[Glu](2) + ADP + H+ + Phosphate in the cytosol. Tetrahydrofolate:L-glutamate gamma-ligase (ADP-forming) (EC 6.3.2.17), encoded by folC [PA3111].
- 10-formyltetrahydrofolate-[Glu](5) + L-Glutamate + ATP C10H12N5O13P3 => 10-formyltetrahydrofolate-[Glu](6) + Phosphate + ADP C10H12N5O10P2 + H+ in the mitochondrion. Folylpolyglutamate synthetase (10fthf), mitochondrial, no gene assigned.
- Folate + NADPH => 7,8-Dihydrofolate + NADP+ in the mitochondrion. Dihydrofolate:NADP+ oxidoreductase One carbon pool by folate / Folate biosynthesis EC:1.5.1.3, no gene assigned.

Subsystem: Folate Metabolism